Nucleotide interconversion in Streptococcus mutans TCI 222
Subsystem of AGORA2 Streptococcus mutans TCI 222, a genome-scale metabolic model of Streptococcus mutans TCI 222, version 2.01. It holds 49 reactions and 45 genes.

1. Adenylate Kinase (ADK1), EC 2.7.4.3
   AMP + ATP <-> 2 ADP  (cytosol)
   Genes: I6L88_RS07980 or KA9_RS0108720
   Rhea 12976; KEGG R00127; MetaNetX MNXR95450

2. Adenylate Cyclase (ADNCYC), EC 4.6.1.1
   ATP -> 3,5-cyclic AMP(1-) + Diphosphate  (cytosol)
   Genes: KA9_RS0104635 or KA9_RS0104635
   Rhea 15392; KEGG R00089; MetaNetX MNXR95444

3. ADPribose Diphosphatase (ADPRDP), EC 3.6.1.13
   ADPribose + H2O -> AMP + 2 H+ + alpha-D-Ribose 5-phosphate  (cytosol)
   Genes: KA9_RS0106210 or WP_002263556.1 or KA9_RS0107200
   MetaNetX MNXR95480

4. Adenylosuccinate Synthase (ADSS), EC 6.3.4.4
   L-aspartate + GTP + IMP -> N6-(1,2-Dicarboxyethyl)-AMP + GDP + 2 H+ + phosphate  (cytosol)
   Genes: KA9_RS0101130 or WP_002262728.1
   Rhea 15756; KEGG R01135; MetaNetX MNXR95495

5. 3, 5-Bisphosphate Nucleotidase (BPNT), EC 3.1.3.7, 3.1.3.97
   H2O + adenosine 3,5-bismonophosphate(4-) -> AMP + phosphate  (cytosol)
   Rhea 10043; KEGG R00188; MetaNetX MNXR96321

6. ATPcytidine 5-Phosphotransferase (CYTDK1), EC 2.7.1.213, 2.7.1.48
   ATP + Cytidine -> ADP + CMP + H+  (cytosol)
   Genes: KA9_RS0106085 or WP_002262709.1
   Rhea 24677; KEGG R00513; MetaNetX MNXR97041

7. cytidine kinase (GTP) (CYTDK2), EC 2.7.1.213, 2.7.1.48
   Cytidine + GTP -> CMP + GDP + H+  (cytosol)
   Genes: KA9_RS0106085 or WP_002262709.1
   Rhea 28165; KEGG R00517; MetaNetX MNXR97042

8. ITPcytidine 5-phosphotransferase (CYTDK3), EC 2.7.4.14
   Cytidine + ITP(3-) -> CMP + H+ + IDP(3-)  (cytosol)
   Genes: cmk or KA9_RS0103090
   MetaNetX MNXR73711

9. Cytidylate Kinase (CMP) (CYTK1), EC 2.7.4.14, 2.7.4.25
   ATP + CMP <-> ADP + CDP  (cytosol)
   Genes: KA9_RS0103090 or cmk
   Rhea 11603; KEGG R00512; MetaNetX MNXR97047

10. Ribonucleoside-Diphosphate Reductase (CDP) (RNDR3), EC 1.17.4.1
   CDP + Reduced thioredoxin -> dCDP + H2O + Oxidized thioredoxin  (cytosol)
   Genes: KA9_RS0102980 and KA9_RS0102985 and KA9_RS0107790
   KEGG R02024; MetaNetX MNXR104064

11. Cytidylate Kinase (dCMP) (CYTK2), EC 2.7.4.13, 2.7.4.14, 2.7.4.25
   ATP + dCMP <-> ADP + dCDP  (cytosol)
   Genes: KA9_RS0103090 or cmk
   Rhea 25097; KEGG R01665; MetaNetX MNXR97053

12. Deoxyguanylate Kinase (dGMP:ATP) (DGK1), EC 2.7.4.12, 2.7.4.13, 2.7.4.8
   ATP + dGMP <-> ADP + dGDP  (cytosol)
   Genes: (KA9_RS0102100 or gmk) or (KA9_RS0102100 or gmk)
   Rhea 12700; KEGG R02090; MetaNetX MNXR97320

13. Deoxyuridine Kinase (ATP:Deoxyuridine) (DURIK1), EC 2.7.1.145, 2.7.1.21
   ATP + Deoxyuridine -> ADP + dUMP + H+  (cytosol)
   Genes: WP_002266760.1 or KA9_RS0104815
   Rhea 28209; KEGG R02099; MetaNetX MNXR97817

14. Thymidylate Synthase (TMDS), EC 2.1.1.45
   dUMP + 5,10-Methylenetetrahydrofolate -> 7,8-Dihydrofolate + dTMP  (cytosol)
   Genes: KA9_RS0104160 or WP_002273855.1
   KEGG R02101; MetaNetX MNXR104889

15. DTMP Kinase (DTMPK), EC 2.7.4.12, 2.7.4.13, 2.7.4.9
   ATP + dTMP -> ADP + dTDP  (cytosol)
   Genes: KA9_RS0107335 or tmk
   Rhea 13520; KEGG R02094; MetaNetX MNXR97804

16. Nucleoside-Diphosphate Kinase (ATP:dTDP) (NDPK4), EC 2.7.4.6
   ATP + dTDP <-> ADP + dTTP  (cytosol)
   Rhea 27685; KEGG R02093; MetaNetX MNXR101937

17. ATP:dUMP Phosphotransferase (URIDK3), EC 3.2.1.18
   ATP + dUMP <-> ADP + dUDP  (cytosol)
   Genes: (KA9_RS0102100 or gmk) or tmk
   MetaNetX MNXR70065

18. Deoxyuridine Phosphorylase (DURIPP), EC 2.4.2.1, 2.4.2.2, 2.4.2.3, 2.4.2.4
   Deoxyuridine + phosphate <-> 2-Deoxy-D-ribose 1-phosphate + uracil  (cytosol)
   Genes: (KA9_RS0105440 or KA9_RS0105430) or (KA9_RS0104985 or WP_002271105.1) or (I6L88_RS03360 or WP_002264102.1 or WP_002263785.1)
   Rhea 22827; KEGG R02484; MetaNetX MNXR97818

19. Guanylate Kinase (GMP:ATP) (GK1), EC 2.7.4.8
   ATP + GMP <-> ADP + GDP  (cytosol)
   Genes: (KA9_RS0102100 or gmk) or (gmk or KA9_RS0102100)
   Rhea 20783; KEGG R00332; MetaNetX MNXR100144

20. IMP Dehydrogenase (IMPD), EC 1.1.1.205
   H2O + IMP + NAD+ -> H+ + NADH + Xanthosine 5-phosphate  (cytosol)
   Genes: KA9_RS0109425 or WP_002262457.1
   Rhea 11711; KEGG R01130; MetaNetX MNXR100830

21. 5-Nucleotidase (XMP) (NTD10), EC 3.1.3.5
   H2O + Xanthosine 5-phosphate -> phosphate + xanthosine  (cytosol)
   Genes: KA9_RS0105350
   Rhea 28533; KEGG R02719; MetaNetX MNXR102029

22. Purine-Nucleoside Phosphorylase (Xanthosine) (PUNP7), EC 2.4.2.-, 2.4.2.1
   phosphate + xanthosine <-> alpha-D-Ribose 1-phosphate + Xanthine  (cytosol)
   Genes: (KA9_RS0105440 or KA9_RS0105430) or (I6L88_RS03360 or WP_002264102.1 or WP_002263785.1)
   Rhea 27641; KEGG R02297; MetaNetX MNXR103349

23. Purine-Nucleoside Phosphorylase (Adenosine) (PUNP1), EC 2.4.2.1
   Adenosine + phosphate <-> Adenine + alpha-D-Ribose 1-phosphate  (cytosol)
   Genes: (KA9_RS0105430 or KA9_RS0105440) or (WP_002263785.1 or WP_002264102.1 or I6L88_RS03360)
   Rhea 27645; KEGG R01561; MetaNetX MNXR103343

24. Guanosine Aminohydrolase (r1384), EC 3.5.4.15
   Guanosine + H2O + H+ <-> Ammonium + xanthosine  (cytosol)
   Genes: KA9_RS0105590 or WP_002263181.1
   KEGG R02145; MetaNetX MNXR105466

25. Inosine hydrolase (INSH), EC 3.2.2.8
   H2O + Inosine -> Hypoxanthine + D-ribose  (cytosol)
   Genes: WP_002271295.1
   MetaNetX MNXR69281

26. Nucleoside-Diphosphate Kinase (ATP:GDP) (NDPK1), EC 2.7.4.6
   ATP + GDP <-> ADP + GTP  (cytosol)
   Rhea 27689; KEGG R00330; MetaNetX MNXR96119

27. Nucleoside-Diphosphate Kinase (ATP:UDP) (NDPK2), EC 2.7.4.6
   ATP + UDP <-> ADP + UTP  (cytosol)
   Rhea 25101; KEGG R00156; MetaNetX MNXR101935

28. CTP Synthase (NH3) (CTPS1), EC 6.3.4.2
   ATP + Ammonium + UTP -> ADP + CTP + 2 H+ + phosphate  (cytosol)
   Genes: KA9_RS0100420 or (WP_002271220.1 or KA9_RS0101430)
   Rhea 16600; KEGG R00571; MetaNetX MNXR96944

29. ribonucleoside-triphosphate reductase (CTP) (RNTR3), EC 1.17.4.2
   CTP + Reduced thioredoxin -> dCTP + H2O + Oxidized thioredoxin  (cytosol)
   Genes: KA9_RS0109045
   KEGG R02022; MetaNetX MNXR104076

30. UTPcytidine 5-phosphotransferase (CYTDK4), EC 2.7.1.48
   Cytidine + UTP -> CMP + H+ + UDP  (cytosol)
   Genes: KA9_RS0106085 or WP_002262709.1
   MetaNetX MNXR73672

31. ribonucleoside-triphosphate reductase (UTP) (RNTR4), EC 1.17.4.2
   Reduced thioredoxin + UTP -> dUTP + H2O + Oxidized thioredoxin  (cytosol)
   Genes: KA9_RS0109045
   KEGG R02023; MetaNetX MNXR104079

32. ATP:nucleoside-phosphate phosphotransferase (NPPH)
   ATP + Nucleoside phosphate <-> ADP + Nucleoside diphosphate  (cytosol)
   Genes: gmk or KA9_RS0102100

33. 5-Nucleotidase (dAMP) (NTD6), EC 3.1.3.5, 3.1.3.89
   dAMP(2-) + H2O -> 2-deoxyadenosine + phosphate  (cytosol)
   Genes: KA9_RS0105350
   Rhea 29374; KEGG R02088; MetaNetX MNXR102036

34. Deoxyadenosine Deaminase (DADA), EC 3.5.4.4
   2-deoxyadenosine + H2O + H+ -> Deoxyinosine + Ammonium  (cytosol)
   Genes: WP_002265184.1 or KA9_RS0105745
   Rhea 28193; KEGG R02556; MetaNetX MNXR97076

35. 5-Nucleotidase (AMP) (NTD7), EC 3.1.3.5
   AMP + H2O -> Adenosine + phosphate  (cytosol)
   Genes: KA9_RS0105350
   Rhea 29378; KEGG R00183; MetaNetX MNXR102037

36. Adenosine Kinase (ADNK1), EC 2.7.1.20, 2.7.1.74
   Adenosine + ATP -> ADP + AMP + H+  (cytosol)
   Genes: KA9_RS0107100 or WP_019315432.1
   Rhea 20827; KEGG R00185; MetaNetX MNXR95456

37. 5-Nucleotidase (dGMP) (NTD8), EC 3.1.3.5, 3.1.3.89
   dGMP + H2O -> Deoxyguanosine + phosphate  (cytosol)
   Genes: KA9_RS0105350
   Rhea 29382; KEGG R01968; MetaNetX MNXR102038

38. 5-Nucleotidase (GMP) (NTD9), EC 3.1.3.5
   GMP + H2O -> Guanosine + phosphate  (cytosol)
   Genes: KA9_RS0105350
   Rhea 27717; KEGG R01227; MetaNetX MNXR100381

39. Ribonucleoside-Diphosphate Reductase (ADP) (RNDR1), EC 1.17.4.1
   ADP + Reduced thioredoxin -> dADP + H2O + Oxidized thioredoxin  (cytosol)
   Genes: KA9_RS0102980 and KA9_RS0107790 and KA9_RS0102985
   KEGG R02017; MetaNetX MNXR104060

40. guanylate kinase (GMPdATP) (GK2), EC 2.7.4.8
   dATP + GMP <-> dADP + GDP  (cytosol)
   Genes: gmk or KA9_RS0102100
   MetaNetX MNXR69139

41. ATP:AMP Phosphotransferase Ec:2.7.4.11 (r0345)
   ATP + dAMP(2-) <-> ADP + dADP  (cytosol)
   Genes: I6L88_RS07980 or KA9_RS0108720
   MetaNetX MNXR68634

42. Ribonucleoside-Diphosphate Reductase (GDP) (RNDR2), EC 1.17.4.1
   GDP + Reduced thioredoxin -> dGDP + H2O + Oxidized thioredoxin  (cytosol)
   Genes: KA9_RS0102980 and KA9_RS0107790 and KA9_RS0102985
   KEGG R02019; MetaNetX MNXR104062

43. Ribonucleoside-Diphosphate Reductase (UDP) (RNDR4), EC 1.17.4.1
   Reduced thioredoxin + UDP -> dUDP + H2O + Oxidized thioredoxin  (cytosol)
   Genes: KA9_RS0102980 and KA9_RS0102985 and KA9_RS0107790
   KEGG R02018; MetaNetX MNXR104066

44. ribonucleoside-triphosphate reductase (ATP) (RNTR1), EC 1.17.4.2
   ATP + Reduced thioredoxin -> dATP + H2O + Oxidized thioredoxin  (cytosol)
   Genes: KA9_RS0109045
   KEGG R02014; MetaNetX MNXR104070

45. ribonucleoside-triphosphate reductase (GTP) (RNTR2), EC 1.17.4.2
   GTP + Reduced thioredoxin -> dGTP + H2O + Oxidized thioredoxin  (cytosol)
   Genes: KA9_RS0109045
   KEGG R02020; MetaNetX MNXR104073

46. Nucleoside triphosphate tripolyhydrolase (NTPTP1), EC 3.1.5.1
   dGTP + H2O -> Deoxyguanosine + triphosphate(5-)  (cytosol)
   Genes: KA9_RS0103190
   MetaNetX MNXR69563

47. adenylate kinase (Inorganic triphosphate) (ADK2), EC 2.7.4.3
   AMP + triphosphate(5-) <-> ADP + Diphosphate  (cytosol)
   Genes: I6L88_RS07980 or KA9_RS0108720
   MetaNetX MNXR480

48. Thymidine Kinase (ATP:Thymidine) (TMDK1), EC 2.7.1.145, 2.7.1.21
   ATP + Thymidine -> ADP + dTMP + H+  (cytosol)
   Genes: KA9_RS0104815 or WP_002266760.1
   KEGG R01567; MetaNetX MNXR104885

49. UMP Kinase (UMPK), EC 2.7.4.14, 2.7.4.22, 2.7.4.4
   ATP + UMP <-> ADP + UDP  (cytosol)
   Genes: (KA9_RS0108720 or I6L88_RS07980) or (KA9_RS0102100 or gmk)
   KEGG R00158; MetaNetX MNXR105118